Benzoate degradation in Escherichia coli KTE187
Subsystem of AGORA2 Escherichia coli KTE187, a genome-scale metabolic model of Escherichia coli KTE187, version 2.01. It holds 3 reactions and 2 genes.

1. 3-oxoadipyl-CoA thiolase (3OXCOAT), EC 2.3.1.174
   CoA + 3-Oxoadipyl-CoA => Acetyl-CoA + Succinyl-CoA  (cytosol)

2. 1,2-dihydrodihydroxybenzoate dehydrogenase (BZDIOLDH), EC 1.3.1.25
   cis-1,2-dihydroxycyclohexa-3,5-diene-1-carboxylate + NAD+ => Catechol + CO2 + H+ + NADH  (cytosol)
   Genes: WP_000347672.1

3. benzoylformate carboxy-lyase (BZLFCL)
   Benzoylformate + H+ <=> Benzaldehyde + CO2  (cytosol)
   Genes: A13K_RS0123350